One subsystem of SRR9206142.asm1 (Gibbons-Lab/2021_microbiome_course_data), a genome-scale metabolic model of an organism or community that the file does not name: 58 reactions and 58 genes.
The model file names no subsystems; reactions are grouped by the subsystem or pathway that their identifiers have in BiGG, VMH, KEGG or MetaCyc, so a group may be only a fragment of its pathway.

- Calcium [cytosol] + Sodium [periplasm] <=> Calcium [periplasm] + Sodium [cytosol]. Calcium / sodium antiporter (1:1), encoded by k141_2318_50.
- Hydrogen cyanide + Thiosulfate => H+ + Sulfite + Thiocyanate in the periplasm. Cyanide sulfurtransferase (periplasmic) (EC 2.8.1.1), encoded by k141_2365_27.
- 2-3-dihydroxybenzoylserine trimer-Fe-III [extracellular space] + H+ [periplasm] => 2-3-dihydroxybenzoylserine trimer-Fe-III [periplasm] + H+ [cytosol]. 23dhbsz3  Fe III import, encoded by k141_2284_74.
- ATP [cytosol] + 2-3-dihydroxybenzoylserine trimer-Fe-III [periplasm] + H2O [cytosol] => ADP [cytosol] + 2-3-dihydroxybenzoylserine trimer-Fe-III [cytosol] + H+ [cytosol] + Phosphate [cytosol]. 23dhbsz3 Fe III transport via ABC system periplasm, encoded by k141_1356_86 and k141_1631_5.
- 2 2-3-dihydroxybenzoylserine trimer-Fe-III + Reduced FMN => 2 2-3-dihydroxybenzoylserine trimer + 2 Fe2+ + FMN C17H19N4O9P + 4 H+ in the cytosol. Fe3dhbzs3 Fe III reduction and offloading, no gene assigned.
- 2-3-dihydroxybenzoylserine trimer + H2O => 2-3-dihydroxybenzoylserine dimer + 2,3-dihydroxybenzoylserine + H+ in the cytosol. 23DHBS polymer hydrolase, no gene assigned.
- 2-3-dihydroxybenzoylserine dimer + H2O => 2 2,3-dihydroxybenzoylserine + H+ in the cytosol. 23DHBS polymer hydrolase, no gene assigned.
- ATP [cytosol] + Fe2+ [periplasm] + H2O [cytosol] => ADP [cytosol] + Fe2+ [cytosol] + H+ [cytosol] + Phosphate [cytosol]. Iron (II) transport via ABC system (periplasm), encoded by k141_1207_101 or k141_64_60.
- Fe2+ [periplasm] + H+ [periplasm] => Fe2+ [cytosol] + H+ [cytosol]. Iron (II) transport in via proton symport (periplasm), encoded by k141_2921_33.
- Fe2+ [periplasm] => Fe2+ [cytosol]. Iron (+2) transport in via permease (no H+), encoded by k141_2320_17.
- ATP [cytosol] + Fe(III)dicitrate [periplasm] + H2O [cytosol] => ADP [cytosol] + 2 Citrate [cytosol] + Iron (Fe3+) [cytosol] + H+ [cytosol] + Phosphate [cytosol]. Iron transport from ferric-dicitrate via ABC system (periplasm), encoded by k141_1356_87 or (k141_1356_39 and k141_1356_86) or (k141_1356_86 and k141_1631_5).
- ATP [cytosol] + Fe-enterobactin [periplasm] + H2O [cytosol] => ADP [cytosol] + Fe-enterobactin [cytosol] + H+ [cytosol] + Phosphate [cytosol]. Fe-enterobactin transport via ABC system (periplasm) (EC 3.6.3.34), encoded by k141_1356_86 and k141_1631_5.
- FADH2 + 2 Fe-enterobactin => 2 Enterochelin + FAD + 2 Fe2+ + 2 H+ in the cytosol. Fe-enterobactin reduction (Fe(III)-unloading), no gene assigned.
- Enterochelin [periplasm] + H+ [periplasm] => Enterochelin [extracellular space] + H+ [cytosol]. Enterochelin transport (secretion periplasm), no gene assigned.
- 4 Fe2+ + 4 H+ + O2 => 4 Iron (Fe3+) + 2 H2O in the periplasm. Ferroxidase (EC 1.16.3.1), no gene assigned.
- ATP [cytosol] + Iron (Fe3+) [periplasm] + H2O [cytosol] => ADP [cytosol] + Iron (Fe3+) [cytosol] + H+ [cytosol] + Phosphate [cytosol]. Iron (III) transport via ABC system (periplasm to cytoplasm) (EC 3.6.3.30), encoded by k141_1559_23 or k141_274_13 or (k141_109_11 and k141_1559_23).
- ATP [cytosol] + H2O [cytosol] + Mercury charged 2 [cytosol] => ADP [cytosol] + H+ [cytosol] + Mercury charged 2 [periplasm] + Phosphate [cytosol]. Mercury (Hg+2) ABC transporter (periplasm), encoded by k141_2365_52.
- Magnesium [periplasm] => Magnesium [cytosol]. Magnesium (+2) transport in via diffusion, encoded by k141_2072_22 or k141_2283_1 or k141_889_20.
- ATP [cytosol] + H2O [cytosol] + Magnesium [periplasm] => ADP [cytosol] + H+ [cytosol] + Magnesium [cytosol] + Phosphate [cytosol]. Magnesium (Mg+2) ABC transporter (ubtake, periplasm) (EC 3.6.3.2), encoded by k141_1820_34 or k141_2407_24 or (k141_182_13 and k141_2072_22).
- Manganese [periplasm] => Manganese [cytosol]. Manganese transport in via permease (no H+), encoded by k141_2320_17.
- ATP [cytosol] + H2O [cytosol] + Manganese [periplasm] => ADP [cytosol] + H+ [cytosol] + Manganese [cytosol] + Phosphate [cytosol]. Manganese Mn2 transport via ABC system periplasm (EC 3.6.3.35), encoded by k141_2407_56 or k141_318_115 or k141_64_60 or k141_884_25.
- H+ [periplasm] + Sodium [cytosol] => H+ [cytosol] + Sodium [periplasm]. Sodium transport out via proton antiport (cytoplasm to periplasm), encoded by k141_1207_257 or k141_1664_55 or k141_237_46 or k141_3068_7.
- Ammonium [periplasm] <=> Ammonium [cytosol]. Ammonia reversible transport (periplasm), encoded by k141_2284_21 (can also be spontaneous).
- H+ [periplasm] + Nitrite [periplasm] => H+ [cytosol] + Nitrite [cytosol]. Nitrite transport in via proton symport, reversible (periplasm), encoded by k141_1459_26.
- O2 [periplasm] <=> O2 [cytosol]. O2 transport via diffusion (periplasm), spontaneous (no gene).
- H+ [periplasm] + Phosphate [periplasm] => H+ [cytosol] + Phosphate [cytosol]. Phosphate reversible transport via symport (periplasm), encoded by k141_1381_1 or k141_237_45.
- Phosphate [cytosol] => Phosphate [periplasm]. Phosphate export via facillated diffusion (periplasm), encoded by k141_2407_20.
- ATP [cytosol] + H2O [cytosol] + Phosphate [periplasm] => ADP [cytosol] + H+ [cytosol] + 2 Phosphate [cytosol]. Phosphate transport via ABC system (uptake, periplasm) (EC 3.6.3.27), encoded by k141_1391_23 and k141_1391_24 and k141_1391_25.
- ATP [cytosol] + H2O [cytosol] + Salmochelin-S4-Fe-III [periplasm] => ADP [cytosol] + H+ [cytosol] + Phosphate [cytosol] + Salmochelin-S4-Fe-III [cytosol]. Salmochelin S4 Fe III transport via ABC system periplasm, encoded by k141_1356_86 and k141_1631_5.
- Reduced FMN + 2 Salmochelin-S4-Fe-III => 2 Fe2+ + FMN C17H19N4O9P + 4 H+ + 2 Salmochelin-S4 in the cytosol. Salmochelin S4 Fe III reduction Fe III unloading, no gene assigned.
- H+ [periplasm] + Salmochelin-S4 [periplasm] => H+ [cytosol] + Salmochelin-S4 [extracellular space]. Salmochelin S4 transport secretion periplasm, no gene assigned.
- Selenite [extracellular space] <=> Selenite [cytosol]. Selenite transport via diffusion, cytosol, no gene assigned.
- ATP [cytosol] + H2O [cytosol] + Selenate [periplasm] => ADP [cytosol] + H+ [cytosol] + Phosphate [cytosol] + Selenate [cytosol]. Selenatenate transport via ABC system (periplasm), encoded by k141_1356_39 or k141_232_8.
- Selenate [extracellular space] <=> Selenate [cytosol]. SELt, no gene assigned.
- 2 H+ [periplasm] + Selenate [periplasm] => 2 H+ [cytosol] + Selenate [cytosol]. Selenate transport via proton symport (periplasm), encoded by k141_232_8.
- ATP [cytosol] + H2O [cytosol] + Selenite [periplasm] => ADP [cytosol] + H+ [cytosol] + Phosphate [cytosol] + Selenite [cytosol]. Selenite ABC transporter (periplasm), encoded by k141_232_8.
- H+ [periplasm] + Selenite [periplasm] => H+ [cytosol] + Selenite [cytosol]. Selenite transport via proton symport (periplasm), encoded by k141_232_8.
- H+ [periplasm] + Sulfate [periplasm] => H+ [cytosol] + Sulfate [cytosol]. Sulfate transport in via proton symport (periplasm to cytoplasm), encoded by k141_2347_59.
- ATP [cytosol] + H2O [cytosol] + Sulfate [periplasm] => ADP [cytosol] + H+ [cytosol] + Phosphate [cytosol] + Sulfate [cytosol]. Sulfate transport via ABC system (periplasm) (EC 3.6.3.25), encoded by k141_1207_147 or k141_1356_39 or k141_1391_24 or k141_1631_5 or k141_232_8 or (k141_1207_147 and k141_1391_24).
- ATP [cytosol] + H2O [cytosol] + Thiosulfate [periplasm] => ADP [cytosol] + H+ [cytosol] + Phosphate [cytosol] + Thiosulfate [cytosol]. Thiosulfate transport via ABC system (periplasm) (EC 3.6.3.25), encoded by k141_1356_39 or k141_232_8.
- ATP [cytosol] + Cadmium [cytosol] + H2O [cytosol] => ADP [cytosol] + Cadmium [periplasm] + H+ [cytosol] + Phosphate [cytosol]. Cadmium (Cd+2) ABC transporter (periplasm) (EC 3.6.3.3, 3.6.3.46), encoded by k141_2365_52.
- Cadmium [periplasm] => Cadmium [cytosol]. Cadmium (+2) transport in via permease (no H+), encoded by k141_2320_17.
- 2 Chloride [cytosol] + H+ [periplasm] => 2 Chloride [periplasm] + H+ [cytosol]. Chloride transport out via proton antiport (2:1) (periplasm), encoded by k141_1002_98 or k141_237_32.
- Chloride [periplasm] => Chloride [cytosol]. Chloride ion transport in via diffusion (periplasm), no gene assigned.
- ATP [cytosol] + Co2+ [cytosol] + H2O [cytosol] => ADP [cytosol] + Co2+ [periplasm] + H+ [cytosol] + Phosphate [cytosol]. Cobalt (Co+2) ABC transporter (periplasm), encoded by k141_1356_39 or k141_2365_52.
- Co2+ [periplasm] => Co2+ [cytosol]. Cobalt transport in via permease (no H+), encoded by k141_2283_1 or k141_2320_17 or k141_889_20.
- ATP [cytosol] + Co2+ [periplasm] + H2O [cytosol] => ADP [cytosol] + Co2+ [cytosol] + H+ [cytosol] + Phosphate [cytosol]. Cobalt II transport via ABC system periplasm I, encoded by k141_1356_39 or k141_1664_64.
- ATP [cytosol] + Copper [cytosol] + H2O [cytosol] => ADP [cytosol] + Copper [periplasm] + H+ [cytosol] + Phosphate [cytosol]. Copper (Cu+2) ABC transporter (periplasm) (EC 3.6.3.4), encoded by k141_2365_52 or k141_938_90.
- Copper [periplasm] => Copper [cytosol]. Copper transport in via permease (no H+), encoded by k141_2320_17.
- ATP [cytosol] + H2O [cytosol] + Potassium [periplasm] => ADP [cytosol] + H+ [cytosol] + Potassium [cytosol] + Phosphate [cytosol]. Potassium ABC transporter (periplasm) (EC 3.6.3.10, 3.6.3.12), encoded by (k141_1835_3 and k141_1835_4) or (k141_1835_3 and k141_1835_4 and k141_1835_5) or (k141_1835_3 and k141_1835_4 and k141_1835_5 and k141_1835_9).
- H+ [periplasm] + Potassium [cytosol] => H+ [cytosol] + Potassium [periplasm]. Potassium transport out via proton antiport (periplasm), encoded by k141_1990_15 or k141_2000_42 or k141_237_46 or k141_790_99 or k141_939_11.
- H+ [periplasm] + Potassium [periplasm] => H+ [cytosol] + Potassium [cytosol]. Potassium transport in via proton symport (periplasm), encoded by k141_1459_14 or k141_182_15 or k141_182_24 or k141_237_15.
- ATP [cytosol] + H2O [cytosol] + Nickel [cytosol] => ADP [cytosol] + H+ [cytosol] + Nickel [periplasm] + Phosphate [cytosol]. Nickle (Ni+2) ABC transporter (periplasm) (EC 3.6.3.24), encoded by k141_2286_2 or k141_2365_52.
- Nickel [periplasm] => Nickel [cytosol]. Nickel (+2) transport in via permease (no H+), encoded by k141_2283_1 or k141_889_20.
- ATP [cytosol] + H2O [cytosol] + Nickel [periplasm] => ADP [cytosol] + H+ [cytosol] + Nickel [cytosol] + Phosphate [cytosol]. Nickel transport via ABC system (uptake, periplasm) (EC 3.6.3.24), encoded by k141_1356_39 or k141_1820_34 or k141_1964_124 or k141_2286_2 or k141_939_28.
- ATP [cytosol] + H2O [cytosol] + Zinc [cytosol] => ADP [cytosol] + H+ [cytosol] + Phosphate [cytosol] + Zinc [periplasm]. Zinc (Zn+2) ABC transporter, efflux (periplasm) (EC 3.6.3.5), encoded by k141_2365_52.
- Zinc [periplasm] => Zinc [cytosol]. Zinc transport in via permease (no H+), encoded by k141_2320_17.
- ATP [cytosol] + H2O [cytosol] + Zinc [periplasm] => ADP [cytosol] + H+ [cytosol] + Phosphate [cytosol] + Zinc [cytosol]. Zinc (Zn+2) transport via ABC system (periplasm) (EC 3.6.3.5), encoded by k141_318_115 or k141_884_25 or (k141_64_60 and k141_884_25).

Genes: k141_2318_50, k141_2365_52, k141_2320_17, k141_1002_98, k141_237_32, k141_1356_39, k141_2283_1, k141_889_20, k141_938_90, k141_2365_27, k141_1664_64, k141_1356_86, k141_1631_5, k141_2284_74, k141_1207_101, k141_64_60, k141_2921_33, k141_1356_87, k141_1559_23, k141_274_13, k141_109_11, k141_1835_3, k141_1835_4, k141_1835_5, k141_1835_9, k141_1459_14, k141_182_15, k141_182_24, k141_237_15, k141_1990_15, k141_2000_42, k141_237_46, k141_790_99, k141_939_11, k141_2072_22, k141_1820_34, k141_2407_24, k141_182_13, k141_2407_56, k141_318_115, k141_884_25, k141_1207_257, k141_1664_55, k141_3068_7, k141_2284_21, k141_2286_2, k141_1964_124, k141_939_28, k141_1459_26, k141_1381_1, k141_237_45, k141_2407_20, k141_1391_23, k141_1391_24, k141_1391_25, k141_232_8, k141_2347_59, k141_1207_147

Subsystem: Inorganic Ion Transport and Metabolism